One subsystem of EMBL GEMs Bacillus fordii DSM 16014 CIP 108821, a genome-scale metabolic model of Bacillus fordii DSM 16014 CIP 108821: 8 reactions and 12 genes.
The model file names no subsystems; reactions are grouped by the subsystem or pathway that their identifiers have in BiGG, VMH, KEGG or MetaCyc, so a group may be only a fragment of its pathway.

reaction | equation | compartment | EC | gene rule | PMID
Acetate kinase | Acetate + ATP <-> Acetyl phosphate + ADP | cytosol | 2.7.2.15 | WP_026319995.1 | -
Phosphotransacetylase | Acetyl-CoA + Phosphate <-> Acetyl phosphate + CoA | cytosol | 2.3.1.8 | WP_018708378.1 | -
Acetyl-CoA synthetase | Acetate + ATP + CoA -> Acetyl-CoA + AMP + Diphosphate | cytosol | 6.2.1.1 | WP_018707355.1 or (WP_018707355.1 and WP_018708793.1) | -
Acetaldehyde dehydrogenase (acetylating) | Acetaldehyde + CoA + NAD+ <-> Acetyl-CoA + H+ + NADH | cytosol | 1.2.1.10 | WP_018706474.1 | -
Oxaloacetate decarboxylase | H+ + Oxaloacetate -> CO2 + Pyruvate | cytosol | 4.1.1.3 | WP_026319633.1 | -
Pyruvate decarboxylase | H+ + Pyruvate -> Acetaldehyde + CO2 | cytosol | 4.1.1.1 | WP_018706675.1 | -
Alcohol dehydrogenase  reverse rxn  acetaldehyde   ethanol | Acetaldehyde + H+ + NADH -> Ethanol + NAD+ | cytosol | 1.1.1.71 | WP_018706021.1 or WP_018707722.1 or WP_018708228.1 | -
Alcohol dehydrogenase (ethanol) | Ethanol + NAD+ <-> Acetaldehyde + H+ + NADH | cytosol | 1.1.1.71 | WP_018706018.1 or WP_018706021.1 or WP_018706212.1 or WP_018707722.1 or WP_018708228.1 | -

Subsystem: Pyruvate metabolism